1953021.0 (lanl/friendlyNets): Glycolysis / Gluconeogenesis
Organism: Selenomonadaceae bacterium UBA2829
12 reactions and 15 genes.
The model file names no subsystems; reactions are grouped by the subsystem or pathway that their identifiers have in BiGG, VMH, KEGG or MetaCyc, so a group may be only a fragment of its pathway.

1. ATP:oxaloacetate carboxy-lyase (transphosphorylating;phosphoenolpyruvate-forming), EC 4.1.1.49
   Oxaloacetate + ATP → CO2 + Phosphoenolpyruvate + ADP  (cytosol)
   Genes: MCR5834793.1

2. 2-phospho-D-glycerate hydro-lyase (phosphoenolpyruvate-forming), EC 4.2.1.11
   2-Phospho-D-glycerate ⇌ H2O + Phosphoenolpyruvate  (cytosol)
   Genes: MCR5834652.1

3. Salicin 6-phosphate glucohydrolase, EC 3.2.1.86
   H2O + Salicin-6P → beta-D-Glucose 6-phosphate + Saligenin  (cytosol)
   Genes: MCR5834687.1 or MCR5833299.1

4. beta-D-Glucose 6-phosphate ketol-isomerase, EC 5.3.1.9
   beta-D-Glucose 6-phosphate ⇌ D-fructose-6-phosphate  (cytosol)
   Genes: MCR5834782.1

5. D-Glyceraldehyde-3-phosphate:NAD+ oxidoreductase(phosphorylating), EC 1.2.1.12, 1.2.1.59
   NAD + Phosphate + Glyceraldehyde3-phosphate ⇌ 1,3-Bisphospho-D-glycerate + NADH + H+  (cytosol)
   Genes: MCR5833175.1

6. ATP:3-phospho-D-glycerate 1-phosphotransferase, EC 2.7.2.3
   ATP + 3-Phosphoglycerate ⇌ ADP + 1,3-Bisphospho-D-glycerate  (cytosol)
   Genes: MCR5833174.1

7. (S)-Lactate:NAD+ oxidoreductase, EC 1.1.1.27
   NAD + L-Lactate ⇌ NADH + Pyruvate + H+  (cytosol)
   Genes: MCR5833553.1

8. ATP:pyruvate 2-O-phosphotransferase, EC 2.7.1.40
   ATP + Pyruvate → ADP + Phosphoenolpyruvate + H+  (cytosol)
   Genes: MCR5834465.1

9. pyruvate:thiamin diphosphate acetaldehydetransferase (decarboxylating), EC 1.2.4.1, 2.2.1.6, 4.1.1.1
   Pyruvate + TPP + H+ → 2-Hydroxyethyl-ThPP + CO2  (cytosol)
   Genes: (MCR5834176.1 or MCR5833078.1) and (MCR5834189.1 or MCR5834175.1)

10. Arbutin 6-phosphate glucohydrolase, EC 3.2.1.86
   H2O + Arbutin-6P → Quinol + beta-D-Glucose 6-phosphate  (cytosol)
   Genes: MCR5834687.1 or MCR5833299.1

11. 2-Phospho-D-glycerate 2,3-phosphomutase, EC 5.4.2.1, 5.4.2.11, 5.4.2.12
   2-Phospho-D-glycerate ⇌ 3-Phosphoglycerate  (cytosol)
   Genes: MCR5833171.1

12. alpha-D-Glucose 1-phosphate 1,6-phosphomutase, EC 5.4.2.2, 5.4.2.5
   Glucose-1-phosphate ⇌ D-glucose-6-phosphate  (cytosol)
   Genes: MCR5834783.1